Glycine and Serine Metabolism in an organism or community that the file does not name
Subsystem of SRR9274673.asm1 (Gibbons-Lab/2021_microbiome_course_data), a genome-scale metabolic model of an organism or community that the file does not name. It holds 13 reactions and 17 genes.
The model file names no subsystems; reactions are grouped by the subsystem or pathway that their identifiers have in BiGG, VMH, KEGG or MetaCyc, so a group may be only a fragment of its pathway.

reaction | equation | compartment | EC | gene rule | PMID
AHGDx: (S)-alpha-hydroxyglutarate dehydrogenase | (S)-2-Hydroxyglutarate + NAD+ <=> 2-Oxoglutarate + H+ + NADH | cytosol | 1.1.1.272, 1.1.1.399 | k141_133_23 | -
DSERDHr: D-serine dehydrogenase | NADP+ + D-Serine <=> 2-Aminomalonate semialdehyde + H+ + NADPH | cytosol | - | k141_61_28 | -
LSERDHr: L-serine dehydrogenase | NADP+ + L-Serine <=> 2-Aminomalonate semialdehyde + H+ + NADPH | cytosol | 1.1.1.276 | k141_61_28 | -
GLYCK2: Glycerate kinase | ATP + (R)-Glycerate => D-Glycerate 2-phosphate + ADP + H+ | cytosol | 2.7.1.165, 2.7.1.31 | k141_123_98 | -
HSDxi: Homoserine dehydrogenase  NADH   irreversible | L-Aspartate 4-semialdehyde + H+ + NADH => L-Homoserine + NAD+ | cytosol | 1.1.1.3 | k141_34_24 | -
PGCD: Phosphoglycerate dehydrogenase | 3-Phospho-D-glycerate + NAD+ => 3-Phosphohydroxypyruvate + H+ + NADH | cytosol | 1.1.1.95 | k141_133_23 or k141_62_162 or k141_62_220 or k141_75_6 or (k141_133_23 and k141_62_220) | -
PSERT: Phosphoserine transaminase | 3-Phosphohydroxypyruvate + L-Glutamate => 2-Oxoglutarate + O-Phospho-L-serine | cytosol | 2.6.1.52 | k141_62_163 | -
PSP_L: Phosphoserine phosphatase (L-serine) | H2O + O-Phospho-L-serine => Phosphate + L-Serine | cytosol | 3.1.3.3 | k141_43_9 | -
GHMT2r: Glycine hydroxymethyltransferase, reversible | L-Serine + 5,6,7,8-Tetrahydrofolate <=> Glycine + H2O + 5,10-Methylenetetrahydrofolate | cytosol | 2.1.2.1 | k141_315_213 | -
GLYAT: Glycine C-acetyltransferase | Acetyl-CoA + Glycine <=> L-2-Amino-3-oxobutanoate + CoA | cytosol | 2.3.1.29, 2.3.1.37 | k141_123_15 | -
SERD_L: L-serine deaminase | L-Serine => Ammonium + Pyruvate | cytosol | 4.3.1.15, 4.3.1.17, 4.3.1.19 | k141_20_17 or k141_65_130 | -
SERD_D: D-serine deaminase | D-Serine => Ammonium + Pyruvate | cytosol | 4.3.1.18 | k141_65_130 | -
THRD: L-threonine dehydrogenase | NAD+ + L-Threonine => L-2-Amino-3-oxobutanoate + H+ + NADH | cytosol | 1.1.1.103 | k141_123_14 or k141_178_29 or k141_313_19 or k141_42_245 | -